AGORA2 Helicobacter pylori HP250AFiV: O-glycan degradation
Organism: Helicobacter pylori HP250AFiV
4 reactions and 1 gene.
Reactions are grouped by the subsystem they have in other AGORA2 strains.

1. GD1b synthase (GD1BS)
   CMP-N-acetyl-beta-neuraminate(2-) + ganglioside GM1 <=> CMP + GD1b + proton  (cytoplasm)
   Genes: HMPREF1440_RS02930

2. GD2 synthase (GD2S)
   N-Acetyl-D-galactosaminyl-1,4-beta-N-acetylneuraminyl-2,3-alpha-D- galactosyl-1,4-beta-D-glucosylceramide + CMP-N-acetyl-beta-neuraminate(2-) <=> CMP + GD2 + proton  (cytoplasm)
   Genes: HMPREF1440_RS02930

3. GQ1 synthase (GQ1S)
   CMP-N-acetyl-beta-neuraminate(2-) + GT1a <=> CMP + GQ1 + proton  (cytoplasm)
   Genes: HMPREF1440_RS02930

4. GT1b synthase (GT1BS)
   CMP-N-acetyl-beta-neuraminate(2-) + N-acetylneuraminosyl-D-galactosyl-N-acetyl-D-galactosaminyl-(N-acetylneuraminosyl)-D-galactosyl-D-glucosylceramide dianion <=> CMP + GT1b + proton  (cytoplasm)
   Genes: HMPREF1440_RS02930